# Cardiolipin Biosynthesis CL(18:1(9Z)/22:5(7Z,10Z,13Z,16Z,19Z)/22:5(7Z,10Z,13Z,16Z,19Z)/16:0) (SMP0094693, PW095714)

Organism: Rattus norvegicus
Category: Metabolic

## Summary
Cardiolipin (CL) is an important component of the inner mitochondrial membrane where it constitutes about 20% of the total lipid composition. It is essential for the optimal function of numerous enzymes that are involved in mitochondrial energy metabolism (Wikipedia). Cardiolipin biosynthesis occurs mainly in the mitochondria, but there also exists an alternative synthesis route for CDP-diacylglycerol that takes place in the endoplasmic reticulum. This second route may supplement this pathway. All membrane-localized enzymes are coloured dark green in the image. First, dihydroxyacetone phosphate (or glycerone phosphate) from glycolysis is used by the cytosolic enzyme glycerol-3-phosphate dehydrogenase [NAD(+)] to synthesize sn-glycerol 3-phosphate. Second, the mitochondrial outer membrane enzyme glycerol-3-phosphate acyltransferase esterifies an acyl-group to the sn-1 position of sn-glycerol 3-phosphate to form 1-acyl-sn-glycerol 3-phosphate (lysophosphatidic acid or LPA). Third, the enzyme 1-acyl-sn-glycerol-3-phosphate acyltransferase converts LPA into phosphatidic acid (PA or 1,2-diacyl-sn-glycerol 3-phosphate) by esterifying an acyl-group to the sn-2 position of the glycerol backbone. PA is then transferred to the inner mitochondrial membrane to continue cardiolipin synthesis. Fourth, magnesium-dependent phosphatidate cytidylyltransferase catalyzes the conversion of PA into CDP-diacylglycerol. Fifth, CDP-diacylglycerol--glycerol-3-phosphate 3-phosphatidyltransferase synthesizes phosphatidylglycerophosphate (PGP). Sixth, phosphatidylglycerophosphatase and protein-tyrosine phosphatase dephosphorylates PGP to form phosphatidylglycerol (PG). Last, cardiolipin synthase catalyzes the synthesis of cardiolipin by transferring a phosphatidyl group from a second CDP-diacylglycerol to PG. It requires a divalent metal cation cofactor.

## Reactions
1. NADH + Dihydroxyacetone phosphate + Hydrogen Ion => NAD + Glycerol 3-phosphate; enzyme: Glycerol-3-phosphate dehydrogenase [NAD(+)], cytoplasmic (Gpd1l)
2. Oleoyl-CoA + Glycerol 3-phosphate => Coenzyme A + LPA(18:1(9Z)/0:0); enzyme: Glycerol-3-phosphate acyltransferase 2, mitochondrial (Gpat2)
3. Clupanodonoyl-CoA + LPA(18:1(9Z)/0:0) => Coenzyme A + PA(18:1(9Z)/22:5(7Z,10Z,13Z,16Z,19Z)); enzyme: 1-acylglycerol-3-phosphate O-acyltransferase 1
4. Transport: PA(18:1(9Z)/22:5(7Z,10Z,13Z,16Z,19Z)) [Mitochondrial Outer Membrane] => PA(18:1(9Z)/22:5(7Z,10Z,13Z,16Z,19Z)) [Mitochondrial Inner Membrane]
5. Cytidine triphosphate + PA(18:1(9Z)/22:5(7Z,10Z,13Z,16Z,19Z)) => CDP-DG(18:1(9Z)/22:5(7Z,10Z,13Z,16Z,19Z)) + Pyrophosphate; enzyme: Phosphatidate cytidylyltransferase (Cds2); EC 2.7.7.41
6. CDP-DG(18:1(9Z)/22:5(7Z,10Z,13Z,16Z,19Z)) + Glycerol 3-phosphate => Cytidine monophosphate + PGP(18:1(9Z)/22:5(7Z,10Z,13Z,16Z,19Z)); enzyme: CDP-diacylglycerol--glycerol-3-phosphate 3-phosphatidyltransferase (Pgs1); EC 2.7.8.5
7. Water + PGP(18:1(9Z)/22:5(7Z,10Z,13Z,16Z,19Z)) => PG(18:1(9Z)/22:5(7Z,10Z,13Z,16Z,19Z)) + Phosphate; enzyme: Phosphatidylglycerophosphatase and protein-tyrosine phosphatase 1 (Ptpmt1)
8. PG(18:1(9Z)/22:5(7Z,10Z,13Z,16Z,19Z)) + CDP-DG(22:5(7Z,10Z,13Z,16Z,19Z)/16:0) => Cytidine monophosphate + CL(18:1(9Z)/22:5(7Z,10Z,13Z,16Z,19Z)/22:5(7Z,10Z,13Z,16Z,19Z)/16:0); enzyme: Cardiolipin synthase (CMP-forming) (Crls1)

## Linked pathways
Glycolysis via Dihydroxyacetone phosphate

## Proteins
Phosphatidate cytidylyltransferase (Cds2, G3V8W2); Phosphatidylglycerophosphatase and protein-tyrosine phosphatase 1 (Ptpmt1, G3V7B6); CDP-diacylglycerol--glycerol-3-phosphate 3-phosphatidyltransferase (Pgs1, D4A5W8); Cardiolipin synthase (CMP-forming) (Crls1, Q5U2V5); Glycerol-3-phosphate dehydrogenase [NAD(+)] (Gpd1l, D3ZAP9); Glycerol-3-phosphate acyltransferase 2, mitochondrial (Gpat2, D3ZI76); 1-acylglycerol-3-phosphate O-acyltransferase 1

## Metabolites
CDP-DG(18:1(9Z)/22:5(7Z,10Z,13Z,16Z,19Z)); CDP-DG(22:5(7Z,10Z,13Z,16Z,19Z)/16:0); CL(18:1(9Z)/22:5(7Z,10Z,13Z,16Z,19Z)/22:5(7Z,10Z,13Z,16Z,19Z)/16:0); Clupanodonoyl-CoA; Coenzyme A; Cytidine monophosphate; Cytidine triphosphate; Dihydroxyacetone phosphate; Glycerol 3-phosphate; Hydrogen Ion; LPA(18:1(9Z)/0:0); NAD; NADH; Oleoyl-CoA; PA(18:1(9Z)/22:5(7Z,10Z,13Z,16Z,19Z)); PG(18:1(9Z)/22:5(7Z,10Z,13Z,16Z,19Z)); PGP(18:1(9Z)/22:5(7Z,10Z,13Z,16Z,19Z)); Phosphate; Pyrophosphate; Water